A KEGG organism pathway
Organism: Listeria monocytogenes HCC23 (serotype 4a) (Prokaryotes > Bacteria > Bacilli > Listeria)
The steps and any description are KEGG's general ones. This genome's genes are matched to them by orthology.

Reaction sequence 1 (genes listed for only part of it)
Step 1: L-Glutamate => 4-Aminobutanoate. L-Glutamate <=> 4-Aminobutanoate + CO2 (R00261, EC 4.1.1.15). Catalysed by glutamate decarboxylase: LMHCC_0240, LMHCC_0168.
Step 2: 4-Aminobutanoate <=> Succinate semialdehyde. Reaction R01648 or R10178. No gene is listed for this step.
Step 3: Succinate semialdehyde => Succinate. Succinate semialdehyde + NAD+ + H2O <=> Succinate + NADH + H+ (R00713, EC 1.2.1.16). Catalysed by succinate-semialdehyde dehydrogenase / glutarate-semialdehyde dehydrogenase: LMHCC_1709. Alternatively: Succinate semialdehyde + NADP+ + H2O <=> Succinate + NADPH + H+ (R00714, EC 1.2.1.16, 1.2.1.79). Catalysed by succinate-semialdehyde dehydrogenase / glutarate-semialdehyde dehydrogenase: LMHCC_1709.

Further reactions
- Acetyl-CoA <=> Acetoacetyl-CoA. 2 Acetyl-CoA <=> CoA + Acetoacetyl-CoA (R00238, EC 2.3.1.9). Catalysed by acetyl-CoA C-acetyltransferase: LMHCC_1154.
- Acetoacetyl-CoA + Acetyl-CoA => (S)-3-Hydroxy-3-methylglutaryl-CoA. (S)-3-Hydroxy-3-methylglutaryl-CoA + CoA <=> Acetyl-CoA + H2O + Acetoacetyl-CoA (R01978, EC 2.3.3.10). Catalysed by hydroxymethylglutaryl-CoA synthase: LMHCC_1153.
- Pyruvate => Acetyl-CoA. Acetyl-CoA + Formate <=> CoA + Pyruvate (R00212, EC 2.3.1.54). Catalysed by formate C-acetyltransferase: pflB (LMHCC_0639), pflB (LMHCC_1163).
- Pyruvate => (S)-2-Acetolactate. (S)-2-Acetolactate + CO2 <=> 2 Pyruvate (R00226, EC 2.2.1.6). Catalysed by acetolactate synthase I/II/III large subunit: alsS (LMHCC_0554), ilvB (LMHCC_0576); acetolactate synthase I/III small subunit: ilvN (LMHCC_0575).
- (S)-2-Acetolactate => (R)-Acetoin. (S)-2-Acetolactate <=> (R)-Acetoin + CO2 (R02948, EC 4.1.1.5). Catalysed by acetolactate decarboxylase: budA (LMHCC_0568).
- Pyruvate => Acetyl-CoA. 2 Reduced ferredoxin + Acetyl-CoA + CO2 + 2 H+ <=> 2 Oxidized ferredoxin + Pyruvate + CoA (R01196, EC 1.2.7.1). Catalysed by pyruvate-ferredoxin/flavodoxin oxidoreductase: nifJ (LMHCC_1801).
- Butanal => Butanoyl-CoA. Butanal + CoA + NAD+ <=> Butanoyl-CoA + NADH + H+ (R01172, EC 1.2.1.10). Catalysed by acetaldehyde dehydrogenase (acetylating): LMHCC_1471; acetaldehyde dehydrogenase / alcohol dehydrogenase: LMHCC_0928.
- Butanoyl-CoA <=> Butanoylphosphate. Butanoyl-CoA + Orthophosphate <=> CoA + Butanoylphosphate (R01174, EC 2.3.1.19). Catalysed by phosphate butyryltransferase: LMHCC_1202.
- Butanoic acid <=> Butanoylphosphate. ATP + Butanoic acid <=> ADP + Butanoylphosphate (R01688, EC 2.7.2.7). Catalysed by butyrate kinase: buk (LMHCC_1201).

This pathway is Butanoate metabolism - Listeria monocytogenes HCC23 (serotype 4a).
KEGG pathway lmh00650
Class: Metabolism > Carbohydrate metabolism
